One subsystem of AGORA2 Acinetobacter baumannii IS 251, a genome-scale metabolic model of Acinetobacter baumannii IS 251, version 2.01: 34 reactions and 20 genes.

1. Ethanolamine ammonia-lyase, EC 4.3.1.7
   Ethanolamine → Acetaldehyde + Ammonium  (cytosol)
   Genes: ACINIS251_RS06860 or ACINIS251_RS06855

2. glucosamine-1-phosphate N-acetyltransferase, EC 2.3.1.157
   Acetyl-CoA + D-Glucosamine 1-phosphate → N-Acetyl-D-glucosamine 1-phosphate + CoA + H+  (cytosol)
   Genes: 903906.3.2461_5_4.peg

3. glutamine synthetase (uaaAgld), EC 6.3.1.2
   ATP + Ammonium + Undecaprenyl-diphospho-N-acetylmuramoyl-(N-acetylglucosamine)-L-alanyl-D-glutamyl-L-lysyl-D-alanyl-D-alanine → ADP + H+ + phosphate + Undecaprenyl-diphospho-N-acetylmuramoyl-(N-acetylglucosamine)-L-alanyl-D-glutaminyl-L-lysyl-D-alanyl-D-alanine  (cytosol)
   Genes: ACINIS251_RS10735

4. 3-hydroxybutyryl-CoA dehydrogenase, EC 1.1.1.157
   3-hydroxyadipyl-CoA + NAD+ → 2 H+ + NADH + 3-Oxoadipyl-CoA  (cytosol)

5. Hexadecanoyl(palmitoyl)-glycerol-3-phosphate O-acyltransferase
   Glycerol 3-phosphate + fa6coa,Iso-C16:0 CoA Isohexadecanoyl-CoA ⇌ 1-hexadecanoyl-sn-glycerol 3-phosphate + CoA  (cytosol)
   Genes: ACINIS251_RS15225

6. phosphoglucosamine mutase, EC 5.4.2.10
   D-Glucosamine 1-phosphate ⇌ D-Glucosamine 6-phosphate  (cytosol)
   Genes: 903906.3.2387_3.peg

7. Polyglycerol-phosphate alpha-glucosyltransferase
   Prenol-45n teichoic acid + 45 UDPglucose ⇌ 45 H+ + Prenol-45n teichoic acid-glucose substituted + 45 UDP  (cytosol)
   Genes: ACINIS251_RS10265 or ACINIS251_RS10925

8. Stearoyl-glycerol-3-phosphate O-acyltransferase
   Glycerol 3-phosphate + Stearoyl-CoA (n-C18:0CoA) → 1-octadecanoyl-sn-glycerol 3-phosphate + CoA  (cytosol)
   Genes: ACINIS251_RS15225

9. Tetradecanoyl-CoA(myristoyl)-glycerol-3-phosphate O-acyltransferase
   Glycerol 3-phosphate + Tetradecanoyl-CoA (n-C14:0CoA) ⇌ 1-tetradecanoyl-sn-glycerol 3-phosphate + CoA  (cytosol)
   Genes: ACINIS251_RS15225

10. DTDP-4-Dehydrorhamnose 3, 5-Epimerase, EC 5.1.3.13
   dTDP-4-dehydro-6-deoxy-alpha-D-glucose(2-) → dTDP-4-dehydro-6-deoxy-L-mannose(2-)  (cytosol)

11. Myristoyl-lipoteichoic acid synthesis n=24 linked glucose substituted
   Myristoyllipoteichoic acid (n=24), linked, unsubstituted + 24 UDPglucose ⇌ 24 H+ + Myristoyllipoteichoic acid (n=24), linked, glucose substituted + 24 UDP  (cytosol)
   Genes: ACINIS251_RS10265 or ACINIS251_RS10925

12. Palmitoyl-lipoteichoic acid synthesis n=24 linked glucose substituted
   Palmitoyllipoteichoic acid (n=24), linked, unsubstituted + 24 UDPglucose ⇌ 24 H+ + Palmitoyllipoteichoic acid (n=24), linked, glucose substituted + 24 UDP  (cytosol)
   Genes: ACINIS251_RS10925 or ACINIS251_RS10265

13. Stearoyl-lipoteichoic acsd synthesis n=24 linked glucose substituted
   Stearoyllipoteichoic acid (n=24), linked, unsubstituted + 24 UDPglucose ⇌ 24 H+ + Stearoyllipoteichoic acid (n=24), linked, glucose substituted + 24 UDP  (cytosol)
   Genes: ACINIS251_RS10925 or ACINIS251_RS10265

14. Anteisopentadecanoyl-lipoteichoic acid synthesis n=24 linked glucose substituted
   Anteisopentadecanoyllipoteichoic acid (n=24), linked, unsubstituted + 24 UDPglucose ⇌ Anteisopentadecanoyllipoteichoic acid (n=24), linked, glucose substituted + 24 H+ + 24 UDP  (cytosol)
   Genes: ACINIS251_RS10265 or ACINIS251_RS10925

15. Anteisoheptadecanoyl-lipoteichoic acid synthesis n=24 linked glucose substituted
   Anteisoheptadecanoyllipoteichoic acid (n=24), linked, unsubstituted + 24 UDPglucose ⇌ Anteisoheptadecanoyllipoteichoic acid (n=24), linked, glucose substituted + 24 H+ + 24 UDP  (cytosol)
   Genes: ACINIS251_RS10265 or ACINIS251_RS10925

16. Isotetradecanoyl-lipoteichoic acid synthesis n=24 linked glucose substituted
   Isotetradecanoyllipoteichoic acid (n=24), linked, unsubstituted + 24 UDPglucose ⇌ 24 H+ + Isotetradecanoyllipoteichoic acid (n=24), linked, glucose substituted + 24 UDP  (cytosol)
   Genes: ACINIS251_RS10265 or ACINIS251_RS10925

17. Isopentadecanoyl-lipoteichoic acid synthesis n=24 linked glucose substituted
   Isopentadecanoyllipoteichoic acid (n=24), linked, unsubstituted + 24 UDPglucose ⇌ 24 H+ + Isopentadecanoyllipoteichoic acid (n=24), linked, glucose substituted + 24 UDP  (cytosol)
   Genes: ACINIS251_RS10265 or ACINIS251_RS10925

18. Isohexadecanoyl-lipoteichoic acid synthesis n=24 linked glucose substituted
   Isohexadecanoyllipoteichoic acid (n=24), linked, unsubstituted + 24 UDPglucose ⇌ 24 H+ + Isohexadecanoyllipoteichoic acid (n=24), linked, glucose substituted + 24 UDP  (cytosol)
   Genes: ACINIS251_RS10265 or ACINIS251_RS10925

19. Isoheptadecanoyl-lipoteichoic acid synthesis n=24 linked glucose substituted
   Isoheptadecanoyllipoteichoic acid (n=24), linked, unsubstituted + 24 UDPglucose ⇌ 24 H+ + Isoheptadecanoyllipoteichoic acid (n=24), linked, glucose substituted + 24 UDP  (cytosol)
   Genes: ACINIS251_RS10265 or ACINIS251_RS10925

20. UDP-N-acetylenolpyruvoylglucosamine reductase, EC 1.1.1.158
   H+ + NADPH + UDP-N-acetyl-3-O-(1-carboxyvinyl)-D-glucosamine → NADP+ + UDP-N-acetylmuramate  (cytosol)
   Genes: ACINIS251_RS07155

21. UDP-N-acetylmuramoyl-L-alanine synthetase, EC 6.3.2.8
   L-alanine + ATP + UDP-N-acetylmuramate → ADP + H+ + phosphate + UDP-N-acetylmuramoyl-L-alanine  (cytosol)
   Genes: ACINIS251_RS16420

22. UDP-N-acetylmuramoyl-L-alanyl-D-glutamate synthetase, EC 6.3.2.9
   ATP + D-Glutamate + UDP-N-acetylmuramoyl-L-alanine → ADP + H+ + phosphate + UDP-N-acetylmuramoyl-L-alanyl-D-glutamate  (cytosol)
   Genes: ACINIS251_RS12220

23. UDP-N-acetylmuramoyl-L-alanyl-D-glutamyl-meso-2,6-diaminopimelate synthetase, EC 6.3.2.13
   meso-2,6-Diaminoheptanedioate + ATP + UDP-N-acetylmuramoyl-L-alanyl-D-glutamate → ADP + H+ + phosphate + UDP-N-acetylmuramoyl-L-alanyl-D-gamma-glutamyl-meso-2,6-diaminopimelate  (cytosol)
   Genes: ACINIS251_RS15765

24. UDP-N-acetylmuramoyl-L-alanyl-D-glutamyl-meso-2,6-diaminopimeloyl-D-alanyl-D-alanine synthetase, EC 6.3.2.15
   D-Alanyl-D-alanine + ATP + UDP-N-acetylmuramoyl-L-alanyl-D-gamma-glutamyl-meso-2,6-diaminopimelate → ADP + H+ + phosphate + UDP-N-acetylmuramoyl-L-alanyl-D-glutamyl-meso-2,6-diaminopimeloyl-D-alanyl-D-alanine  (cytosol)

25. phospho-N-acetylmuramoyl-pentapeptide-transferase (meso-2,6-diaminopimelate), EC 2.7.8.13
   Undecaprenyl phosphate + UDP-N-acetylmuramoyl-L-alanyl-D-glutamyl-meso-2,6-diaminopimeloyl-D-alanyl-D-alanine → Undecaprenyl-diphospho-N-acetylmuramoyl-L-alanyl-D-glutamyl-meso-2,6-diaminopimeloyl-D-alanyl-D-alanine + UMP  (cytosol)
   Genes: ACINIS251_RS15755

26. UDP-N-acetylglucosamine-N-acetylmuramyl-(pentapeptide)pyrophosphoryl-undecaprenol N-acetylglucosamine transferase, EC 2.4.1.227
   UDP-N-acetyl-alpha-D-glucosamine(2-) + Undecaprenyl-diphospho-N-acetylmuramoyl-L-alanyl-D-glutamyl-meso-2,6-diaminopimeloyl-D-alanyl-D-alanine → H+ + Undecaprenyl-diphospho-N-acetylmuramoyl-(N-acetylglucosamine)-L-ala-D-glu-meso-2,6-diaminopimeloyl-D-ala-D-ala + UDP  (cytosol)
   Genes: ACINIS251_RS16425

27. glutamine synthetase (uaagmda), EC 6.3.1.2
   ATP + Ammonium + Undecaprenyl-diphospho-N-acetylmuramoyl-(N-acetylglucosamine)-L-ala-D-glu-meso-2,6-diaminopimeloyl-D-ala-D-ala → ADP + H+ + phosphate + Undecaprenyl-diphospho-N-acetylmuramoyl-(N-acetylglucosamine)-L-alanyl-D-glutaminyl-meso-2,6-diaminopimeloyl-D-alanyl-D-alanine  (cytosol)
   Genes: ACINIS251_RS10735

28. Peptidoglycan subunit synthesis
   Peptidoglycan polymer (n-1 subunits) + H+ + Undecaprenyl-diphospho-N-acetylmuramoyl-(N-acetylglucosamine)-L-ala-D-glu-meso-2,6-diaminopimeloyl-D-ala-D-ala → Peptidoglycan polymer (n subunits) + CO2 + Undecaprenyl diphosphate  (cytosol)
   Genes: ACINIS251_RS15740 or ACINIS251_RS11575

29. undecaprenyl-diphosphatase, EC 3.6.1.27
   H2O + Undecaprenyl diphosphate → H+ + phosphate + Undecaprenyl phosphate  (cytosol)
   Genes: ACINIS251_RS20820

30. phospho-N-acetylmuramoyl-pentapeptide-transferase (gamma-glutamate), EC 2.7.8.13
   UDP-N-acetylmuramoyl-L-alanyl-gamma-D-glutamyl-L-lysyl-D-alanyl-D-alanine + Undecaprenyl phosphate → Undecaprenyl-diphospho-N-acetylmuramoyl-L-alanyl-gamma-D-glutamyl-L-lysyl-D-alanyl-D-alanine + UMP  (cytosol)
   Genes: ACINIS251_RS15755

31. UDP-N-acetylglucosamine-N-acetylmuramyl-(pentapeptide)pyrophosphoryl-undecaprenol N-acetylglucosamine transferase, EC 2.4.1.227
   Undecaprenyl-diphospho-N-acetylmuramoyl-L-alanyl-gamma-D-glutamyl-L-lysyl-D-alanyl-D-alanine + UDP-N-acetyl-alpha-D-glucosamine(2-) → H+ + Undecaprenyl-diphospho-N-acetylmuramoyl-(N-acetylglucosamine)-L-alanyl-gamma-D-glutamyl-L-lysyl-D-alanyl-D-alanine + UDP  (cytosol)
   Genes: ACINIS251_RS16425

32. glutamine synthetase (uaaGgla), EC 6.3.1.2
   ATP + Ammonium + Undecaprenyl-diphospho-N-acetylmuramoyl-(N-acetylglucosamine)-L-alanyl-gamma-D-glutamyl-L-lysyl-D-alanyl-D-alanine → ADP + H+ + phosphate + Undecaprenyl-diphospho-N-acetylmuramoyl-(N-acetylglucosamine)-L-alanyl-D-isoglutaminyl-L-lysyl-D-alanyl-D-alanine  (cytosol)
   Genes: ACINIS251_RS10735

33. Undecaprenyl diphosphate synthase, EC 2.5.1.31
   Farnesyl diphosphate + 8 Isopentenyl diphosphate → 8 Diphosphate + Undecaprenyl diphosphate  (cytosol)
   Genes: ACINIS251_RS07400

34. URFGTT, EC 2.1.1.-
   2-Octaprenyl-6-methoxy-1,4-benzoquinone + S-Adenosyl-L-methionine → 2-Octaprenyl-3-methyl-6-methoxy-1,4-benzoquinone + S-Adenosyl-L-homocysteine + H+  (cytosol)
   Genes: 903906.3.2973_13.peg or 903906.3.3606_13.peg

Subsystem: Cell wall biosynthesis